VYCS01-draft (chinnyy/Gapseq_sponge_MAGs): propanoyl CoA degradation I
Organism: an organism or community that the file does not name
3 reactions and 2 genes.

reaction | equation | compartment | EC | gene rule | PMID
rxn00602_c0: (R)-Methylmalonyl-CoA CoA-carbonylmutase | L-methylmalonyl-CoA <=> Succinyl-CoA | cytosol | 5.4.99.2 | contig_1_1412274_1410724 | -
rxn01355_c0: Propanoyl-CoA:carbon-dioxide ligase (ADP-forming) | ATP + H2CO3 + Propionyl-CoA => H+ + ADP + Phosphate + D-methylmalonyl-CoA | cytosol | 6.4.1.3 | contig_1_772214_773689 | -
rxn14157_c0: butanoyl-CoA:carbon-dioxide ligase (ADP-forming) | 4 H+ + ATP + H2CO3 + Butyryl-CoA => ADP + Phosphate + Ethylmalonyl-CoA | cytosol | 6.4.1.3 | contig_1_772214_773689 | -